One subsystem of filtered-Reactions.tbl (DriesClose/Validation-PaRMMoSaHN), a genome-scale metabolic model of an organism or community that the file does not name: 14 reactions and 6 genes.

1. (S)-malate hydro-lyase (fumarate-forming), EC 4.2.1.2
   L-Malate <-> H2O + Fumarate  (cytosol)
   Genes: KMAKEL_05965

2. fumarate reductase, EC 1.3.5.1
   Fumarate + Menaquinol 8 -> Succinate + Menaquinone 8  (cytosol)
   Genes: KMAKEL_05355 or KMAKEL_05360 or KMAKEL_16890

3. fumarate reductase complex (i.e. FRD, involved in anaerobic respiration, repressed in aerobic respiration), EC 1.3.5.1
   Succinate + Ubiquinone-8 -> Fumarate + Ubiquinol-8  (cytosol)
   Genes: KMAKEL_05355 or KMAKEL_05360 or KMAKEL_16890

4. fumarate reductase, EC 1.3.5.1
   Fumarate + 2-Demethylmenaquinol 8 -> Succinate + 2-Demethylmenaquinone 8  (cytosol)
   Genes: KMAKEL_05355 or KMAKEL_05360 or KMAKEL_16890

5. Succinic dehydrogenase, EC 1.3.5.1
   Succinate + Ubiquinone-6 -> Fumarate + Ubiquinol-6  (cytosol)
   Genes: KMAKEL_05355 or KMAKEL_05360 or KMAKEL_16890

6. succinate dehydrogenase (menaquinol 7:0 proton), EC 1.3.5.1
   Fumarate [cytosol] + mql7 [extracellular space] <-> Succinate [cytosol] + Menaquinone 7 [extracellular space]
   Genes: KMAKEL_05355 or KMAKEL_05360 or KMAKEL_16890

7. succinate dehydrogenase (methylmenaquinol 7: 0proton), EC 1.3.5.1
   Fumarate [cytosol] + methymenaquinol 7 [extracellular space] -> Succinate [cytosol] + methylmenaquinone 7 [extracellular space]
   Genes: KMAKEL_05355 or KMAKEL_05360 or KMAKEL_16890

8. citrate hydroxymutase, EC 4.2.1.3, 4.2.1.4
   Citrate <-> Isocitrate  (cytosol)
   Genes: KMAKEL_08245 or KMAKEL_11535

9. isocitrate hydro-lyase (cis-aconitate-forming), EC 4.2.1.3, 4.2.1.4
   Isocitrate <-> H2O + cis-Aconitate  (cytosol)
   Genes: KMAKEL_08245 or KMAKEL_11535

10. citrate hydro-lyase (cis-aconitate-forming), EC 4.2.1.3, 4.2.1.4
   Citrate <-> H2O + cis-Aconitate  (cytosol)
   Genes: KMAKEL_08245 or KMAKEL_11535

11. isocitrate hydro-lyase (cis-aconitate-forming), EC 4.2.1.3, 4.2.1.4
   D-threo-Isocitric acid <-> H2O + cis-Aconitate  (cytosol)
   Genes: KMAKEL_08245 or KMAKEL_11535

12. isocitrate hydro-lyase (cis-aconitate-forming), EC 4.2.1.3, 4.2.1.4
   D-erythro-Isocitric acid <-> H2O + cis-Aconitate  (cytosol)
   Genes: KMAKEL_08245 or KMAKEL_11535

13. citrate hydroxymutase, EC 4.2.1.3, 4.2.1.4
   Citrate <-> D-threo-Isocitric acid  (cytosol)
   Genes: KMAKEL_08245 or KMAKEL_11535

14. citrate hydroxymutase, EC 4.2.1.3, 4.2.1.4
   Citrate <-> D-erythro-Isocitric acid  (cytosol)
   Genes: KMAKEL_08245 or KMAKEL_11535

Subsystem: TCA cycle II (plants and fungi)